Bacillus_subtilis_subsp__subtilis_str__168_SEED_model (cdanielmachado/carveme_paper): Reactions with no subsystem (part 1 of 4)
Organism: Bacillus subtilis
506 reactions and 357 genes.

1. N-Acyl-L-aspartate amidohydrolase (rxn00390_c0), EC 3.5.1.15
   H2O + N-Acyl-L-aspartate <=> L-Aspartate + Carboxylic acid  (cytosol_0)
   Genes: pncA [BSU31760]

2. aminopeptidase (rxn12637_c0), EC 3.4.13.18
   H2O + gly-asp-L <=> Glycine + L-Aspartate  (cytosol_0)
   Genes: (mapB [BSU07690] or mapA [BSU01380]) or pepA [BSU32050] or papA [BSU24460]

3. Gly-Phe aminopeptidase (rxn12846_c0), EC 3.4.11.2
   H2O + Gly-Phe <=> Glycine + L-Phenylalanine  (cytosol_0)
   Genes: (mapB [BSU07690] or mapA [BSU01380]) or pepA [BSU32050] or papA [BSU24460]

4. aminopeptidase (rxn12641_c0), EC 3.4.13.18
   H2O + L-alanylglycine <=> Glycine + L-Alanine  (cytosol_0)
   Genes: (mapB [BSU07690] or mapA [BSU01380]) or pepA [BSU32050] or papA [BSU24460]

5. Gly-Try aminopeptidase (rxn12847_c0), EC 3.4.11.2
   H2O + Gly-Tyr <=> Glycine + L-Tyrosine  (cytosol_0)
   Genes: (mapA [BSU01380] or mapB [BSU07690]) or pepA [BSU32050] or papA [BSU24460]

6. aminopeptidase (rxn12646_c0), EC 3.4.13.18
   H2O + Gly-Gln <=> Glycine + L-Glutamine  (cytosol_0)
   Genes: (mapA [BSU01380] or mapB [BSU07690]) or pepA [BSU32050] or papA [BSU24460]

7. Gly-Cys aminopeptidase (rxn12844_c0), EC 3.4.11.2
   H2O + Gly-Cys <=> Glycine + L-Cysteine  (cytosol_0)
   Genes: (mapB [BSU07690] or mapA [BSU01380]) or pepA [BSU32050] or papA [BSU24460]

8. methionyl aminopeptidase (rxn12634_c0)
   H2O + gly-glu-L <=> L-Glutamate + Glycine  (cytosol_0)
   Genes: (mapB [BSU07690] or mapA [BSU01380]) or pepA [BSU32050] or papA [BSU24460]

9. 10-Formyltetrahydrofolate:L-glutamate ligase (ADP-forming) (rxn01210_c0), EC 6.3.2.12, 6.3.2.17
   ATP + L-Glutamate + 10-Formyltetrahydrofolate => ADP + Phosphate + H+ + 10-Formyl-THF-L-glutamate  (cytosol_0)
   Genes: folC [BSU28080] and folC [BSU28080]

10. methionyl aminopeptidase (rxn12640_c0)
   H2O + ala-L-glu-L <=> L-Glutamate + L-Alanine  (cytosol_0)
   Genes: (mapB [BSU07690] or mapA [BSU01380]) or pepA [BSU32050] or papA [BSU24460]

11. 4-Hydroxy-L-glutamate:2-oxoglutarate aminotransferase (rxn02339_c0), EC 2.6.1.23
   2-Oxoglutarate + 4-Hydroxy-L-glutamate <=> L-Glutamate + 4-Hydroxy-2-oxoglutarate  (cytosol_0)
   Genes: aspB [BSU22370] or ydeF [BSU05180]

12. gamma glutamyltranspeptidase family protein (rxn02792_c0), EC 2.3.2.2
   L-Glutamate + H+ + L-3-Cyanoalanine => H2O + CO2 + gamma-Glutamyl-3-aminopropiononitrile  (cytosol_0)
   Genes: hpxW [BSU36100] or ggt [BSU18410]

13. ATP:L-glutamate 1-phosphotransferase (rxn00181_c0), EC 2.7.2.13
   ATP + L-Glutamate + H+ <=> ADP + L-Glutamyl 1-phosphate  (cytosol_0)
   Genes: pgk [BSU33930]

14. GramPositiveBiomass auto biomass (bio1)
   0.161028 L-Proline + 0.00793966 GSH + 0.00858713 Phosphatidylglycerol dioctadecanoyl + 0.00793966 Spermidine + 0.00793966 NAD + 0.0544956 L-Tryptophan + 0.00793966 Mn2+ + 0.148326 L-Asparagine + 0.00793966 CoA + 0.11104 L-Tyrosine + 0.00858713 Diisoheptadecanoylphosphatidylethanolamine + 0.00793966 2-Demethylmenaquinone 8 + 0.00793966 FAD + 0.00793966 5-Methyltetrahydrofolate + 0.00180606 glycerol teichoic acid (n=45), linked, glucose substituted + 0.00793966 Co2+ + 0.0116907 dCTP + 0.00180606 Stearoyllipoteichoic acid (n=24), linked, N-acetyl-D-glucosamine + 0.148326 L-Aspartate + 0.00180606 Isoheptadecanoyllipoteichoic acid (n=24), linked, N-acetyl-D-glucosamine + 0.0424026 GTP + 41.2914 ATP + 0.0282247 UTP + 0.00180606 Bactoprenyl diphosphate + 0.261005 L-Glutamate + 0.00793966 Cl- + 0.193398 L-Arginine + 0.00793966 Menaquinone 8 + 0.00793966 Calomide + 0.00793966 K+ + 0.00793966 Ca2+ + 0.00793966 Siroheme + 0.00793966 Cu2+ + 0.00180606 Isoheptadecanoyllipoteichoic acid (n=24), linked, D-alanine substituted + 0.00793966 Pyridoxal phosphate + 0.00180606 tcam + 0.00793966 Fe2+ + 0.00793966 Heme + 0.00793966 ACP + 0.056954 L-Cysteine + 0.00180606 Stearoyllipoteichoic acid (n=24), linked, unsubstituted + 0.00793966 Mg + 0.00180606 Peptidoglycan polymer (n subunits) + 0.323695 L-Lysine + 0.00793966 Zn2+ + 0.261005 L-Glutamine + 0.00180606 Anteisoheptadecanoyllipoteichoic acid (n=24), linked, N-acetyl-D-glucosamine + 0.00180606 Anteisoheptadecanoyllipoteichoic acid (n=24), linked, unsubstituted + 0.270429 L-Isoleucine + 0.00793966 Sulfate + 0.00858713 Anteisoheptadecanoylcardiolipin (B. subtilis) + 0.00793966 Ubiquinone-8 + 0.00793966 TPP + 0.00180606 glycerol teichoic acid (n=45), linked, unsubstituted + 0.00793966 NADP + Protein biosynthesis + 0.00858713 Dianteisoheptadecanoylphosphatidylethanolamine + 0.00180606 Stearoyllipoteichoic acid (n=24), linked, D-alanine substituted + 0.307716 L-Valine + 0.113498 L-Methionine + 0.176189 L-Phenylalanine + 0.00793966 Tetrahydrofolate + 0.0261242 CTP + 0.00180606 Isoheptadecanoyllipoteichoic acid (n=24), linked, glucose substituted + 0.00858713 Diisoheptadecanoylphosphatidylglycerol + 0.00180606 Anteisoheptadecanoyllipoteichoic acid (n=24), linked, D-alanine substituted + 0.186842 L-Threonine + 0.0116907 dGTP + 0.00793966 Riboflavin + 0.00793966 S-Adenosyl-L-methionine + 0.00858713 Stearoylcardiolipin (B. subtilis) + 0.00858713 phosphatidylethanolamine dioctadecanoyl + 0.409331 Glycine + 0.00793966 fe3 + DNA replication + 0.00793966 10-Formyltetrahydrofolate + 0.00793966 Putrescine + 0.216753 L-Serine + 0.0151845 dATP + 0.00180606 glycerol teichoic acid (n=45), linked, D-ala substituted + 0.0819482 L-Histidine + 0.00180606 Isoheptadecanoyllipoteichoic acid (n=24), linked, unsubstituted + 0.34746 L-Leucine + 0.00858713 Dianteisoheptadecanoylphosphatidylglycerol + 41.257 H+ + 0.00180606 Anteisoheptadecanoyllipoteichoic acid (n=24), linked, glucose substituted + 0.0151845 TTP + RNA transcription + 0.00180606 Stearoyllipoteichoic acid (n=24), linked, glucose substituted + 0.00858713 Isoheptadecanoylcardiolipin (B. subtilis) + 0.267561 L-Alanine => 0.00793966 Cobinamide + 41.2491 Phosphate + 0.00722423 Peptidoglycan polymer (n-1 subunits) + 0.00793966 Dimethylbenzimidazole + 45.354 H2O + Biomass + 0.184897 PPi + 41.257 ADP + 0.00793966 apo-ACP  (cytosol_0)

15. Teichoic acid (glucose substituted) export (rxn10195_c0), EC 3.6.3.40
   Prenol-45n teichoic acid-glucose substituted + Peptidoglycan polymer (n-1 subunits) <=> H+ + Undecaprenylphosphate + glycerol teichoic acid (n=45), linked, glucose substituted  (cytosol_0)
   Genes: tagH [BSU35700] and tagG [BSU35710]

16. Teichoic acid (unsubstituted) export (rxn10194_c0), EC 3.6.3.40
   Prenol-45n teichoic acid + Peptidoglycan polymer (n-1 subunits) <=> H+ + Undecaprenylphosphate + glycerol teichoic acid (n=45), linked, unsubstituted  (cytosol_0)
   Genes: tagH [BSU35700] and tagG [BSU35710]

17. Teichoic acid (D-alanine substituted) export (rxn10196_c0), EC 3.6.3.40
   Prenol-45n teichoic acid-alanine substituted + Peptidoglycan polymer (n-1 subunits) <=> H+ + Undecaprenylphosphate + glycerol teichoic acid (n=45), linked, D-ala substituted  (cytosol_0)
   Genes: tagG [BSU35710] and tagH [BSU35700]

18. Peptidoglycan subunit synthesis (rxn10199_c0)
   Undecaprenyl-diphospho-N-acetylmuramoyl--N-acetylglucosamine-L-ala-D-glu-meso-2-6-diaminopimeloyl-D-ala-D-ala + Peptidoglycan polymer (n-1 subunits) <=> Bactoprenyl diphosphate + Peptidoglycan polymer (n subunits)  (cytosol_0)
   Genes: pbpD [BSU31490] or ponA [BSU22320] or pbpG [BSU37510] or pbpF [BSU10110]

19. methionyl aminopeptidase (rxn12644_c0)
   H2O + ala-L-Thr-L <=> L-Alanine + L-Threonine  (cytosol_0)
   Genes: (mapB [BSU07690] or mapA [BSU01380]) or pepA [BSU32050] or papA [BSU24460]

20. aminopeptidase (rxn12639_c0), EC 3.4.13.18
   H2O + Ala-Gln <=> L-Alanine + L-Glutamine  (cytosol_0)
   Genes: (mapA [BSU01380] or mapB [BSU07690]) or pepA [BSU32050] or papA [BSU24460]

21. aminopeptidase (rxn12633_c0), EC 3.4.13.18
   H2O + ala-L-asp-L <=> L-Alanine + L-Aspartate  (cytosol_0)
   Genes: (mapA [BSU01380] or mapB [BSU07690]) or pepA [BSU32050] or papA [BSU24460]

22. aminopeptidase (rxn12642_c0), EC 3.4.13.18
   H2O + Ala-His <=> L-Alanine + L-Histidine  (cytosol_0)
   Genes: (mapB [BSU07690] or mapA [BSU01380]) or pepA [BSU32050] or papA [BSU24460]

23. methionyl aminopeptidase (rxn12636_c0)
   H2O + H+ + met-L-ala-L <=> L-Alanine + L-Methionine  (cytosol_0)
   Genes: (mapA [BSU01380] or mapB [BSU07690]) or pepA [BSU32050] or papA [BSU24460]

24. aminopeptidase (rxn12635_c0), EC 3.4.13.18
   H2O + Gly-Met <=> Glycine + L-Methionine  (cytosol_0)
   Genes: (mapB [BSU07690] or mapA [BSU01380]) or pepA [BSU32050] or papA [BSU24460]

25. Gly-Leu aminopeptidase (rxn12845_c0), EC 3.4.11.2
   H2O + Gly-Leu <=> Glycine + L-Leucine  (cytosol_0)
   Genes: (mapA [BSU01380] or mapB [BSU07690]) or pepA [BSU32050] or papA [BSU24460]

26. Glycodeoxycholate amidohydrolase (rxn03094_c0), EC 3.5.1.24
   H2O + Glycodeoxycholate <=> Glycine + Deoxycholate  (cytosol_0)
   Genes: lytC [BSU35620] or cwlC [BSU17410] or lytB [BSU35630] or yrvJ [BSU27580] or blyA [BSU21410]

27. methionyl aminopeptidase (rxn12645_c0)
   H2O + gly-asn-L <=> Glycine + L-Asparagine  (cytosol_0)
   Genes: (mapB [BSU07690] or mapA [BSU01380]) or pepA [BSU32050] or papA [BSU24460]

28. Taurodeoxycholate amidohydrolase (rxn03095_c0), EC 3.5.1.24
   H2O + Taurodeoxycholate <=> Taurine + Deoxycholate  (cytosol_0)
   Genes: cwlC [BSU17410] or lytC [BSU35620] or blyA [BSU21410] or yrvJ [BSU27580] or lytB [BSU35630]

29. FMN-dependent monooxygenase (taurine) (rxn05737_c0), EC 1.14.14.5
   O2 + Taurine + FMNH2 => H2O + FMN + H+ + Sulfite + Aminoacetaldehyde  (cytosol_0)
   Genes: ssuD [BSU08860]

30. aldehyde dehydrogenase (aminoacetaldehyde, NAD) (rxn05735_c0)
   H2O + NAD + Aminoacetaldehyde => NADH + Glycine + 2 H+  (cytosol_0)
   Genes: dhaS [BSU19310] or aldY [BSU38830] or ywdH [BSU37960] or aldX [BSU39860] or vdhT [BSU07350]

31. L-Histidinol:NAD+ oxidoreductase (rxn00859_c0), EC 1.1.1.23
   H2O + 2 NAD + L-Histidinol <=> 2 NADH + 3 H+ + L-Histidine  (cytosol_0)
   Genes: hisD [BSU34910]

32. L-Glutamine:D-glutamyl-peptide 5-glutamyltransferase (rxn11585_c0), EC 2.3.2.1
   L-Glutamine + D-Glutamyl-peptide <=> NH3 + 5-L-Glutamyl-D-glutamyl-peptide  (cytosol_0)
   Genes: tgl [BSU31270]

33. thiazole phosphate synthesis (rxn09310_c0)
   ATP + L-Tyrosine + L-Cysteine + 1-deoxy-D-xylulose5-phosphate => H2O + CO2 + PPi + AMP + L-Alanine + 2 H+ + 4-Methyl-5--2-phosphoethyl-thiazole + 4-Hydroxy-benzylalcohol  (cytosol_0)
   Genes: thiG [BSU11690] and thiS [BSU11680] and unknown gene and (nifS [BSU27880] or ycbU [BSU02660] or iscSA [BSU27510]) and thiF [BSU11700] and unknown gene

34. O-Succinyl-L-homoserine succinate-lyase (adding cysteine) (rxn01816_c0), EC 2.5.1.48
   Succinate + H+ + Cystathionine <=> L-Cysteine + O-Succinyl-L-homoserine  (cytosol_0)
   Genes: metI [BSU11870]

35. Steryl-ester acylhydrolase (rxn06099_c0), EC 3.1.1.13
   H2O + Steryl ester <=> Carboxylic acid + H+ + Sterol  (cytosol_0)
   Genes: yvrE [BSU33200]

36. O-Acylcarnitine acylhydrolase (rxn06062_c0), EC 3.1.1.28
   H2O + O-Acylcarnitine <=> Carboxylic acid + H+ + Carnitine  (cytosol_0)
   Genes: pgl [BSU13010]

37. Acyl-CoA hydrolase (rxn05824_c0), EC 3.1.2.18, 3.1.2.19, 3.1.2.20
   H2O + Acyl-CoA <=> CoA + Carboxylic acid + 2 H+  (cytosol_0)
   Genes: ykhA [BSU13030]

38. rxn07056 (rxn07056_c0), EC 3.5.1.1, 3.5.1.12, 3.5.1.19
   H2O + Amide <=> NH3 + Carboxylic acid  (cytosol_0)
   Genes: (yodQ [BSU19710] or thiQ [BSU15350]) or yxeI [BSU39540]

39. Biotin synthase (rxn08180_c0), EC 2.8.1.6
   S-Adenosyl-L-methionine + S + Dethiobiotin => L-Methionine + H+ + BIOT + 5'-Deoxyadenosine  (cytosol_0)
   Genes: bioB [BSU30200]

40. Biotin-amide amidohydrolase (rxn00794_c0), EC 3.5.1.12
   H2O + Biotin amide <=> NH3 + BIOT  (cytosol_0)
   Genes: yodQ [BSU19710] or thiQ [BSU15350]

41. FACOAL160(ISO) (rxn05250_c0), EC 6.2.1.3
   ATP + CoA + fa6 => PPi + AMP + fa6coa  (cytosol_0)
   Genes: ldeI [BSU18250] or yhfT [BSU10360] or ydaB [BSU04170] or lcfA [BSU28560] or lcfB [BSU10270]

42. isohexadecanoyl-1-acylglycerol-3-phosphate O-acyltransferase (rxn10219_c0), EC 2.3.1.51
   fa6coa + 1-isohexadecanoyl-sn-glycerol 3-phosphate => CoA + H+ + 1,2-diisohexadecanoyl-sn-glycerol 3-phosphate  (cytosol_0)
   Genes: plsC [BSU09540]

43. isohexadecanoyl-phosphatidate cytidylyltransferase (rxn10225_c0), EC 2.7.7.41
   CTP + 1,2-diisohexadecanoyl-sn-glycerol 3-phosphate <=> PPi + H+ + CDP-1,2-diisohexadecanoylglycerol  (cytosol_0)
   Genes: cdsA [BSU16540]

44. isohexadecanoyl-CDPdiacylglycerol-serine O-phosphatidyltransferase (rxn10231_c0), EC 2.7.8.8
   L-Serine + CDP-1,2-diisohexadecanoylglycerol => CMP + 2 H+ + Diisohexadecanoylphosphatidylserine  (cytosol_0)
   Genes: pssA [BSU02270]

45. isohexadecanoyl-phosphatidylserine decarboxylase (rxn10237_c0), EC 4.1.1.65
   2 H+ + Diisohexadecanoylphosphatidylserine <=> CO2 + Diisohexadecanoylphosphatidylethanolamine  (cytosol_0)
   Genes: psd [BSU02290]

46. isohexadecanoyl-CDPdiacylglycerol:sn-glycerol-3-phosphate 3-phosphatidyltransferase (rxn10264_c0), EC 2.7.8.5
   Glycerol-3-phosphate + CDP-1,2-diisohexadecanoylglycerol <=> CMP + Diisohexadecanoylphosphatidylglycerophosphate  (cytosol_0)
   Genes: pgsA [BSU16920]

47. isohexadecanoyl-Diacylglycerol kinase (rxn10258_c0), EC 2.7.1.107
   ATP + 1,2-Diisohexadecanoyl-sn-glycerol <=> ADP + 1,2-diisohexadecanoyl-sn-glycerol 3-phosphate  (cytosol_0)
   Genes: unpK [BSU25310]

48. isohexadecanoyl-glycerol-3-phosphate O-acyltransferase (rxn10210_c0), EC 2.3.1.15
   Glycerol-3-phosphate + fa6coa => CoA + 1-isohexadecanoyl-sn-glycerol 3-phosphate  (cytosol_0)
   Genes: plsY [BSU18070] and plsX [BSU15890]

49. 14-methyl-pentadecanoyl-ACP:[acyl-carrier-protein] transferase (rxn05456_c0), EC 2.3.1.0
   CoA + 2 H+ + 14-methyl-pentadecanoyl-ACP <=> fa6coa + ACP  (cytosol_0)
   Genes: pksE [BSU17120] or pksD [BSU17110] or pksC [BSU17100] or fabD [BSU15900]

50. Acyl carrier protein acetyltransferase (rxn05457_c0)
   CoA + Myristoyl-ACP <=> Myristoyl-CoA + ACP  (cytosol_0)
   Genes: pksE [BSU17120] or pksD [BSU17110] or fabD [BSU15900] or pksC [BSU17100]

51. myristoyl-glycerol-3-phosphate O-acyltransferase (rxn10203_c0), EC 2.3.1.15
   Glycerol-3-phosphate + Myristoyl-CoA => CoA + 1-tetradecanoyl-sn-glycerol 3-phosphate  (cytosol_0)
   Genes: plsY [BSU18070] and plsX [BSU15890]

52. 1-tetradecanoyl-sn-glycerol 3-phosphate O-acyltransferase (n-C14:0) (rxn08084_c0), EC 2.3.1.51
   H+ + Myristoyl-ACP + 1-tetradecanoyl-sn-glycerol 3-phosphate => ACP + 1,2-ditetradecanoyl-sn-glycerol 3-phosphate  (cytosol_0)
   Genes: plsC [BSU09540]

53. stearyl-ACP:[acyl-carrier-protein] transferase (rxn05459_c0), EC 2.3.1.3
   CoA + H+ + Octodecanoyl-ACP <=> strcoa + ACP  (cytosol_0)
   Genes: pksD [BSU17110] or pksC [BSU17100] or fabD [BSU15900] or pksE [BSU17120]

54. stearoyl-1-acylglycerol-3-phosphate O-acyltransferase (rxn10213_c0), EC 2.3.1.51
   H+ + strcoa + 1-octadecanoyl-sn-glycerol 3-phosphate => CoA + 1,2-dioctadecanoyl-sn-glycerol 3-phosphate  (cytosol_0)
   Genes: plsC [BSU09540]

55. CDP-diacylglycerol synthetase (n-C18:0) (rxn08311_c0), EC 2.7.7.41
   CTP + 1,2-dioctadecanoyl-sn-glycerol 3-phosphate <=> PPi + H+ + CDP-1,2-dioctadecanoylglycerol  (cytosol_0)
   Genes: cdsA [BSU16540]

56. Phosphatidylserine syntase (n-C18:0) (rxn09210_c0), EC 2.7.8.8
   L-Serine + CDP-1,2-dioctadecanoylglycerol => CMP + 2 H+ + phosphatidylserine dioctadecanoyl  (cytosol_0)
   Genes: pssA [BSU02270]

57. Phosphatidylserine decarboxylase (n-C18:0) (rxn09202_c0), EC 4.1.1.65
   2 H+ + phosphatidylserine dioctadecanoyl <=> CO2 + phosphatidylethanolamine dioctadecanoyl  (cytosol_0)
   Genes: psd [BSU02290]

58. Phosphatidylglycerol synthase (n-C18:0) (rxn09113_c0), EC 2.7.8.5
   Glycerol-3-phosphate + CDP-1,2-dioctadecanoylglycerol <=> CMP + Phosphatidylglycerophosphate dioctadecanoyl  (cytosol_0)
   Genes: pgsA [BSU16920]

59. phosphatidylglycerol phosphate phosphatase (n-C18:0) (rxn09106_c0), EC 3.1.3.27
   Phosphatidylglycerophosphate dioctadecanoyl + H2O => Phosphate + H+ + Phosphatidylglycerol dioctadecanoyl  (cytosol_0)
   Genes: unknown gene

60. stearoyl-cardiolipin synthase (rxn10336_c0)
   2 Phosphatidylglycerol dioctadecanoyl <=> Glycerol + Stearoylcardiolipin (B. subtilis)  (cytosol_0)
   Genes: clsB [BSU37190] or clsC [BSU37240] or clsA [BSU36590]

61. isoheptadecanoyl-cardiolipin synthase (rxn10337_c0)
   2 Diisoheptadecanoylphosphatidylglycerol <=> Glycerol + Isoheptadecanoylcardiolipin (B. subtilis)  (cytosol_0)
   Genes: clsA [BSU36590] or clsC [BSU37240] or clsB [BSU37190]

62. anteisoheptadecanoyl-cardiolipin synthase (rxn10338_c0)
   2 Dianteisoheptadecanoylphosphatidylglycerol <=> Glycerol + Anteisoheptadecanoylcardiolipin (B. subtilis)  (cytosol_0)
   Genes: clsB [BSU37190] or clsC [BSU37240] or clsA [BSU36590]

63. myristoyl-cardiolipin synthase (rxn10335_c0)
   2 Phosphatidylglycerol ditetradecanoyl <=> Glycerol + Myristoylcardiolipin (B. subtilis)  (cytosol_0)
   Genes: clsC [BSU37240] or clsB [BSU37190] or clsA [BSU36590]

64. isohexadecanoyl-cardiolipin synthase (rxn10342_c0)
   2 Diisohexadecanoylphosphatidylglycerol <=> Glycerol + Isohexadecanoylcardiolipin (B. subtilis)  (cytosol_0)
   Genes: clsC [BSU37240] or clsB [BSU37190] or clsA [BSU36590]

65. isopentadecanoyl-cardiolipin synthase (rxn10340_c0)
   2 Diisopentadecanoylphosphatidylglycerol <=> Glycerol + Isopentadecanoylcardiolipin (B. subtilis)  (cytosol_0)
   Genes: clsB [BSU37190] or clsC [BSU37240] or clsA [BSU36590]

66. palmitoyl-cardiolipin synthase (rxn10334_c0)
   2 Phosphatidylglycerol dihexadecanoyl <=> Glycerol + Palmitoylcardiolipin (B. subtilis)  (cytosol_0)
   Genes: clsC [BSU37240] or clsA [BSU36590] or clsB [BSU37190]

67. isotetradecanoyl-cardiolipin synthase (rxn10339_c0)
   2 Diisotetradecanoylphosphatidylglycerol <=> Glycerol + Isotetradecanoylcardiolipin (B. subtilis)  (cytosol_0)
   Genes: clsC [BSU37240] or clsA [BSU36590] or clsB [BSU37190]

68. anteisopentadecanoyl-cardiolipin synthase (rxn10341_c0)
   2 Dianteisopentadecanoylphosphatidylglycerol <=> Glycerol + Anteisopentadecanoylcardiolipin (B. subtilis)  (cytosol_0)
   Genes: clsC [BSU37240] or clsA [BSU36590] or clsB [BSU37190]

69. diacylglycerol kinase (n-C18:0) (rxn08299_c0), EC 2.7.1.107
   ATP + 1,2-Diacyl-sn-glycerol dioctadecanoyl <=> ADP + 1,2-dioctadecanoyl-sn-glycerol 3-phosphate  (cytosol_0)
   Genes: unpK [BSU25310]

70. 13-methyl-tetra-decanoyl-ACP:[acyl-carrier-protein] transferase (rxn05453_c0), EC 2.3.1.0
   CoA + 2 H+ + 13-methyl-tetra-decanoyl-ACP <=> fa3coa + ACP  (cytosol_0)
   Genes: pksD [BSU17110] or pksC [BSU17100] or fabD [BSU15900] or pksE [BSU17120]

71. isopentadecanoyl-glycerol-3-phosphate O-acyltransferase (rxn10208_c0), EC 2.3.1.15
   Glycerol-3-phosphate + fa3coa => CoA + 1-isopentadecanoyl-sn-glycerol 3-phosphate  (cytosol_0)
   Genes: plsX [BSU15890] and plsY [BSU18070]

72. isopentadecanoyl-1-acylglycerol-3-phosphate O-acyltransferase (rxn10217_c0), EC 2.3.1.51
   fa3coa + 1-isopentadecanoyl-sn-glycerol 3-phosphate => CoA + H+ + 1,2-diisopentadecanoyl-sn-glycerol 3-phosphate  (cytosol_0)
   Genes: plsC [BSU09540]

73. isopentadecanoyl-Diacylglycerol kinase (rxn10256_c0), EC 2.7.1.107
   ATP + 1,2-Diisopentadecanoyl-sn-glycerol <=> ADP + 1,2-diisopentadecanoyl-sn-glycerol 3-phosphate  (cytosol_0)
   Genes: unpK [BSU25310]

74. isopentadecanoyl-phosphatidate cytidylyltransferase (rxn10223_c0), EC 2.7.7.41
   CTP + 1,2-diisopentadecanoyl-sn-glycerol 3-phosphate <=> PPi + H+ + CDP-1,2-diisopentadecanoylglycerol  (cytosol_0)
   Genes: cdsA [BSU16540]

75. isopentadecanoyl-CDPdiacylglycerol:sn-glycerol-3-phosphate 3-phosphatidyltransferase (rxn10262_c0), EC 2.7.8.5
   Glycerol-3-phosphate + CDP-1,2-diisopentadecanoylglycerol <=> CMP + Diisopentadecanoylphosphatidylglycerophosphate  (cytosol_0)
   Genes: pgsA [BSU16920]

76. isopentadecanoyl-CDPdiacylglycerol-serine O-phosphatidyltransferase (rxn10229_c0), EC 2.7.8.8
   L-Serine + CDP-1,2-diisopentadecanoylglycerol => CMP + 2 H+ + Diisopentadecanoylphosphatidylserine  (cytosol_0)
   Genes: pssA [BSU02270]

77. isopentadecanoyl-phosphatidylserine decarboxylase (rxn10235_c0), EC 4.1.1.65
   2 H+ + Diisopentadecanoylphosphatidylserine <=> CO2 + Diisopentadecanoylphosphatidylethanolamine  (cytosol_0)
   Genes: psd [BSU02290]

78. 2-methylbutanoyl-CoA:[acyl-carrier-protein] transferase (rxn05358_c0), EC 2.3.1.0
   2-Methylbutyryl-CoA + ACP <=> CoA + H+ + 2-methylbutyryl-ACP  (cytosol_0)
   Genes: pksD [BSU17110] or pksC [BSU17100] or fabD [BSU15900] or pksE [BSU17120]

79. 4-methyl-3-oxo-hexanoyl-ACP:malonyl-[acyl-carrier-protein] C-acyltransferase (decarboxylating) (rxn05359_c0), EC 2.3.1.0
   Malonyl-acyl-carrierprotein- + 2-methylbutyryl-ACP => CO2 + ACP + 4-methyl-3-oxo-hexanoyl-ACP  (cytosol_0)
   Genes: fabHA [BSU11330] and fabF [BSU11340]

80. 2-methylpropionyl-CoA:[acyl-carrier-protein] transferase (rxn05408_c0), EC 2.3.1.0
   Isobutyryl-CoA + ACP <=> CoA + H+ + isobutyryl-ACP  (cytosol_0)
   Genes: pksE [BSU17120] or pksD [BSU17110] or pksC [BSU17100] or fabD [BSU15900]

81. 2-methylpropionyl-ACP:malonyl-[acyl-carrier-protein] C-acyltransferase (decarboxylating) (rxn05409_c0), EC 2.3.1.0
   Malonyl-acyl-carrierprotein- + isobutyryl-ACP => CO2 + ACP + 4-methyl-3-oxo-pentanoyl-ACP  (cytosol_0)
   Genes: fabHA [BSU11330] and fabF [BSU11340]

82. 14-methyl-hexa-decanoyl-ACP:[acyl-carrier-protein] transferase (rxn05452_c0), EC 2.3.1.0
   CoA + 2 H+ + 14-methyl-hexa-decanoyl-ACP <=> fa12coa + ACP  (cytosol_0)
   Genes: pksE [BSU17120] or pksD [BSU17110] or pksC [BSU17100] or fabD [BSU15900]

83. anteisoheptadecanoyl-1-acylglycerol-3-phosphate O-acyltransferase (rxn10215_c0), EC 2.3.1.51
   fa12coa + 1-anteisoheptadecanoyl-sn-glycerol 3-phosphate => CoA + H+ + 1,2-dianteisoheptadecanoyl-sn-glycerol 3-phosphate  (cytosol_0)
   Genes: plsC [BSU09540]

84. anteisoheptadecanoyl-Diacylglycerol kinase (rxn10254_c0), EC 2.7.1.107
   ATP + 1,2-Dianteisoheptadecanoyl-sn-glycerol <=> ADP + 1,2-dianteisoheptadecanoyl-sn-glycerol 3-phosphate  (cytosol_0)
   Genes: unpK [BSU25310]

85. anteisoheptadecanoyl-phosphatidate cytidylyltransferase (rxn10221_c0), EC 2.7.7.41
   CTP + 1,2-dianteisoheptadecanoyl-sn-glycerol 3-phosphate <=> PPi + H+ + CDP-1,2-dianteisoheptadecanoylglycerol  (cytosol_0)
   Genes: cdsA [BSU16540]

86. anteisoheptadecanoyl-CDPdiacylglycerol-serine O-phosphatidyltransferase (rxn10227_c0), EC 2.7.8.8
   L-Serine + CDP-1,2-dianteisoheptadecanoylglycerol => CMP + 2 H+ + Dianteisoheptadecanoylphosphatidylserine  (cytosol_0)
   Genes: pssA [BSU02270]

87. anteisoheptadecanoyl-phosphatidylserine decarboxylase (rxn10233_c0), EC 4.1.1.65
   2 H+ + Dianteisoheptadecanoylphosphatidylserine <=> CO2 + Dianteisoheptadecanoylphosphatidylethanolamine  (cytosol_0)
   Genes: psd [BSU02290]

88. anteisoheptadecanoyl-CDPdiacylglycerol:sn-glycerol-3-phosphate 3-phosphatidyltransferase (rxn10260_c0), EC 2.7.8.5
   Glycerol-3-phosphate + CDP-1,2-dianteisoheptadecanoylglycerol <=> CMP + Dianteisoheptadecanoylphosphatidylglycerophosphate  (cytosol_0)
   Genes: pgsA [BSU16920]

89. anteisoheptadecanoyl-Phosphatidylglycerophosphate phosphohydrolase (rxn10266_c0), EC 3.1.3.27
   H2O + Dianteisoheptadecanoylphosphatidylglycerophosphate => H+ + Phosphate + Dianteisoheptadecanoylphosphatidylglycerol  (cytosol_0)
   Genes: unknown gene

90. anteisoheptadecanoyl-glycerol-3-phosphate O-acyltransferase (rxn10206_c0), EC 2.3.1.15
   Glycerol-3-phosphate + fa12coa => CoA + 1-anteisoheptadecanoyl-sn-glycerol 3-phosphate  (cytosol_0)
   Genes: plsX [BSU15890] and plsY [BSU18070]

91. 12-methyl-tetra-decanoyl-ACP:[acyl-carrier-protein] transferase (rxn05451_c0), EC 2.3.1.0
   CoA + 2 H+ + 12-methyl-tetra-decanoyl-ACP <=> fa4coa + ACP  (cytosol_0)
   Genes: fabD [BSU15900] or pksC [BSU17100] or pksD [BSU17110] or pksE [BSU17120]

92. anteisopentadecanoyl-glycerol-3-phosphate O-acyltransferase (rxn10209_c0), EC 2.3.1.15
   Glycerol-3-phosphate + fa4coa => CoA + 1-anteisopentadecanoyl-sn-glycerol 3-phosphate  (cytosol_0)
   Genes: plsX [BSU15890] and plsY [BSU18070]

93. anteisopentadecanoyl-1-acylglycerol-3-phosphate O-acyltransferase (rxn10218_c0), EC 2.3.1.51
   fa4coa + 1-anteisopentadecanoyl-sn-glycerol 3-phosphate => CoA + H+ + 1,2-dianteisopentadecanoyl-sn-glycerol 3-phosphate  (cytosol_0)
   Genes: plsC [BSU09540]

94. anteisopentadecanoyl-phosphatidate cytidylyltransferase (rxn10224_c0), EC 2.7.7.41
   CTP + 1,2-dianteisopentadecanoyl-sn-glycerol 3-phosphate <=> PPi + H+ + CDP-1,2-dianteisopentadecanoylglycerol  (cytosol_0)
   Genes: cdsA [BSU16540]

95. anteisopentadecanoyl-CDPdiacylglycerol-serine O-phosphatidyltransferase (rxn10230_c0), EC 2.7.8.8
   L-Serine + CDP-1,2-dianteisopentadecanoylglycerol => CMP + 2 H+ + Dianteisopentadecanoylphosphatidylserine  (cytosol_0)
   Genes: pssA [BSU02270]

96. anteisopentadecanoyl-phosphatidylserine decarboxylase (rxn10236_c0), EC 4.1.1.65
   2 H+ + Dianteisopentadecanoylphosphatidylserine <=> CO2 + Dianteisopentadecanoylphosphatidylethanolamine  (cytosol_0)
   Genes: psd [BSU02290]

97. anteisopentadecanoyl-CDPdiacylglycerol:sn-glycerol-3-phosphate 3-phosphatidyltransferase (rxn10263_c0), EC 2.7.8.5
   Glycerol-3-phosphate + CDP-1,2-dianteisopentadecanoylglycerol <=> CMP + Dianteisopentadecanoylphosphatidylglycerophosphate  (cytosol_0)
   Genes: pgsA [BSU16920]

98. anteisopentadecanoyl-Diacylglycerol kinase (rxn10257_c0), EC 2.7.1.107
   ATP + 1,2-Dianteisopentadecanoyl-sn-glycerol <=> ADP + 1,2-dianteisopentadecanoyl-sn-glycerol 3-phosphate  (cytosol_0)
   Genes: unpK [BSU25310]

99. 12-methyl-tridecanoyl-ACP:[acyl-carrier-protein] transferase (rxn05455_c0), EC 2.3.1.0
   CoA + 2 H+ + 12-methyl-tridecanoyl-ACP <=> fa1coa + ACP  (cytosol_0)
   Genes: pksD [BSU17110] or fabD [BSU15900] or pksC [BSU17100] or pksE [BSU17120]

100. isotetradecanoyl-1-acylglycerol-3-phosphate O-acyltransferase (rxn10216_c0), EC 2.3.1.51
   fa1coa + 1-isotetradecanoyl-sn-glycerol 3-phosphate => CoA + H+ + 1,2-diisotetradecanoyl-sn-glycerol 3-phosphate  (cytosol_0)
   Genes: plsC [BSU09540]

101. isotetradecanoyl-phosphatidate cytidylyltransferase (rxn10222_c0), EC 2.7.7.41
   CTP + 1,2-diisotetradecanoyl-sn-glycerol 3-phosphate <=> PPi + H+ + CDP-1,2-diisotetradecanoylglycerol  (cytosol_0)
   Genes: cdsA [BSU16540]

102. isotetradecanoyl-CDPdiacylglycerol-serine O-phosphatidyltransferase (rxn10228_c0), EC 2.7.8.8
   L-Serine + CDP-1,2-diisotetradecanoylglycerol => CMP + 2 H+ + Diisotetradecanoylphosphatidylserine  (cytosol_0)
   Genes: pssA [BSU02270]

103. isotetradecanoyl-phosphatidylserine decarboxylase (rxn10234_c0), EC 4.1.1.65
   2 H+ + Diisotetradecanoylphosphatidylserine <=> CO2 + Diisotetradecanoylphosphatidylethanolamine  (cytosol_0)
   Genes: psd [BSU02290]

104. isotetradecanoyl-CDPdiacylglycerol:sn-glycerol-3-phosphate 3-phosphatidyltransferase (rxn10261_c0), EC 2.7.8.5
   Glycerol-3-phosphate + CDP-1,2-diisotetradecanoylglycerol <=> CMP + Diisotetradecanoylphosphatidylglycerophosphate  (cytosol_0)
   Genes: pgsA [BSU16920]

105. isotetradecanoyl-Diacylglycerol kinase (rxn10255_c0), EC 2.7.1.107
   ATP + 1,2-Diisotetradecanoyl-sn-glycerol <=> ADP + 1,2-diisotetradecanoyl-sn-glycerol 3-phosphate  (cytosol_0)
   Genes: unpK [BSU25310]

106. isotetradecanoyl-glycerol-3-phosphate O-acyltransferase (rxn10207_c0), EC 2.3.1.15
   Glycerol-3-phosphate + fa1coa => CoA + 1-isotetradecanoyl-sn-glycerol 3-phosphate  (cytosol_0)
   Genes: plsY [BSU18070] and plsX [BSU15890]

107. 15-methyl-hexa-decanoyl-ACP:[acyl-carrier-protein] transferase (rxn05454_c0), EC 2.3.1.0
   CoA + 2 H+ + 15-methyl-hexa-decanoyl-ACP <=> fa11coa + ACP  (cytosol_0)
   Genes: pksE [BSU17120] or pksD [BSU17110] or fabD [BSU15900] or pksC [BSU17100]

108. isoheptadecanoyl-glycerol-3-phosphate O-acyltransferase (rxn10205_c0), EC 2.3.1.15
   Glycerol-3-phosphate + fa11coa => CoA + 1-isoheptadecanoyl-sn-glycerol 3-phosphate  (cytosol_0)
   Genes: plsY [BSU18070] and plsX [BSU15890]

109. isoheptadecanoyl-1-acylglycerol-3-phosphate O-acyltransferase (rxn10214_c0), EC 2.3.1.51
   fa11coa + 1-isoheptadecanoyl-sn-glycerol 3-phosphate => CoA + H+ + 1,2-diisoheptadecanoyl-sn-glycerol 3-phosphate  (cytosol_0)
   Genes: plsC [BSU09540]

110. isoheptadecanoyl-Diacylglycerol kinase (rxn10253_c0), EC 2.7.1.107
   ATP + 1,2-Diisoheptadecanoyl-sn-glycerol <=> ADP + 1,2-diisoheptadecanoyl-sn-glycerol 3-phosphate  (cytosol_0)
   Genes: unpK [BSU25310]

111. isoheptadecanoyl-phosphatidate cytidylyltransferase (rxn10220_c0), EC 2.7.7.41
   CTP + 1,2-diisoheptadecanoyl-sn-glycerol 3-phosphate <=> PPi + H+ + CDP-1,2-diisoheptadecanoylglycerol  (cytosol_0)
   Genes: cdsA [BSU16540]

112. isoheptadecanoyl-CDPdiacylglycerol-serine O-phosphatidyltransferase (rxn10226_c0), EC 2.7.8.8
   L-Serine + CDP-1,2-diisoheptadecanoylglycerol => CMP + 2 H+ + Diisoheptadecanoylphosphatidylserine  (cytosol_0)
   Genes: pssA [BSU02270]

113. isoheptadecanoyl-phosphatidylserine decarboxylase (rxn10232_c0), EC 4.1.1.65
   2 H+ + Diisoheptadecanoylphosphatidylserine <=> CO2 + Diisoheptadecanoylphosphatidylethanolamine  (cytosol_0)
   Genes: psd [BSU02290]

114. isoheptadecanoyl-CDPdiacylglycerol:sn-glycerol-3-phosphate 3-phosphatidyltransferase (rxn10259_c0), EC 2.7.8.5
   Glycerol-3-phosphate + CDP-1,2-diisoheptadecanoylglycerol <=> CMP + Diisoheptadecanoylphosphatidylglycerophosphate  (cytosol_0)
   Genes: pgsA [BSU16920]

115. isoheptadecanoyl-Phosphatidylglycerophosphate phosphohydrolase (rxn10265_c0), EC 3.1.3.27
   Diisoheptadecanoylphosphatidylglycerophosphate + H2O => Diisoheptadecanoylphosphatidylglycerol + H+ + Phosphate  (cytosol_0)
   Genes: unknown gene

116. 3-methylbutanoyl-CoA:[acyl-carrier-protein] transferase (rxn05383_c0), EC 2.3.1.0
   Isovaleryl-CoA + ACP <=> CoA + H+ + isovaleryl-ACP  (cytosol_0)
   Genes: pksE [BSU17120] or pksD [BSU17110] or fabD [BSU15900] or pksC [BSU17100]

117. 3-methylbutanoyl-ACP:malonyl-[acyl-carrier-protein] C-acyltransferase (decarboxylating) (rxn05384_c0), EC 2.3.1.0
   Malonyl-acyl-carrierprotein- + isovaleryl-ACP => CO2 + ACP + 5-methyl-3-oxo-hexanoyl-ACP  (cytosol_0)
   Genes: fabF [BSU11340] and fabHA [BSU11330]

118. 5-methyl-3-oxo-hexanoyl-ACP:NADP+ oxidoreductase (rxn05385_c0), EC 1.1.1.0
   NADPH + H+ + 5-methyl-3-oxo-hexanoyl-ACP <=> NADP + 5-methyl-3-hydroxy-hexanoyl-ACP  (cytosol_0)
   Genes: yoxD [BSU18500] or yusS [BSU32910] or fabG [BSU15910] or ytkK [BSU29420] or bacC [BSU37720]